A KEGG organism pathway
Organism: Luteibacter flocculans (Prokaryotes > Bacteria > other Gammaproteobacteria > Luteibacter) (part 2 of 2)
The steps and any description are KEGG's general ones. This genome's genes are matched to them by orthology.

Further reactions
L-Glutamate <=> L-Glutamine. 2 L-Glutamate + NADP+ <=> L-Glutamine + 2-Oxoglutarate + NADPH + H+ (R00114, EC 1.4.1.13). Catalysed by glutamate synthase (NADPH) large chain: gltB; glutamate synthase (NADPH) small chain: IM816_01960.
L-Glutamate <=> 2-Oxoglutarate. L-Glutamate + NAD+ + H2O <=> 2-Oxoglutarate + Ammonia + NADH + H+ (R00243, EC 1.4.1.2). Catalysed by glutamate dehydrogenase: IM816_12605.
2-Oxoglutarate <=> Succinyl-CoA. 2-Oxoglutarate + CoA + NAD+ <=> Succinyl-CoA + CO2 + NADH + H+ (R08549, EC 1.2.1.105). Catalysed by 2-oxoglutarate dehydrogenase E1 component: IM816_10790; dihydrolipoyl dehydrogenase: lpdA; 2-oxoglutarate dehydrogenase E2 component (dihydrolipoamide succinyltransferase): odhB (IM816_10795).
4-Aminobutanoate <=> Succinate semialdehyde. 4-Aminobutanoate + 2-Oxoglutarate <=> Succinate semialdehyde + L-Glutamate (R01648, EC 2.6.1.19). Catalysed by 4-aminobutyrate aminotransferase / (S)-3-amino-2-methylpropionate transaminase / 5-aminovalerate transaminase: IM816_14030.
L-Glutamate <=> L-Glutamyl-tRNA(Glu). tRNA(Glu) + L-Glutamate + ATP <=> L-Glutamyl-tRNA(Glu) + Diphosphate + AMP (R05578, EC 6.1.1.17). Catalysed by glutamyl-tRNA synthetase: gltX (IM816_06775).
L-Glutamyl-tRNA(Glu) <=> (S)-4-Amino-5-oxopentanoate. L-Glutamyl-tRNA(Glu) + NADPH + H+ <=> (S)-4-Amino-5-oxopentanoate + tRNA(Glu) + NADP+ (R04109, EC 1.2.1.70). Catalysed by glutamyl-tRNA reductase: IM816_03685.
(S)-4-Amino-5-oxopentanoate <=> 5-Aminolevulinate. 5-Aminolevulinate <=> (S)-4-Amino-5-oxopentanoate (R02272, EC 5.4.3.8). Catalysed by glutamate-1-semialdehyde 2,1-aminomutase: hemL (IM816_15870).
5-Aminolevulinate <=> Porphobilinogen. 2 5-Aminolevulinate <=> Porphobilinogen + 2 H2O (R00036, EC 4.2.1.24). Catalysed by porphobilinogen synthase: hemB (IM816_17015).
Porphobilinogen <=> Hydroxymethylbilane. 4 Porphobilinogen + H2O <=> Hydroxymethylbilane + 4 Ammonia (R00084, EC 2.5.1.61). Catalysed by hydroxymethylbilane synthase: hemC (IM816_00330).
Hydroxymethylbilane <=> Uroporphyrinogen III. Hydroxymethylbilane <=> Uroporphyrinogen III + H2O (R03165, EC 4.2.1.75). Catalysed by uroporphyrinogen-III synthase: IM816_16285.
Uroporphyrinogen III <=> Precorrin 2. 2 S-Adenosyl-L-methionine + Uroporphyrinogen III <=> 2 S-Adenosyl-L-homocysteine + Precorrin 2 (R03194, EC 2.1.1.107). Catalysed by uroporphyrin-III C-methyltransferase: IM816_16280.
Isocitrate <=> Glyoxylate. Isocitrate <=> Succinate + Glyoxylate (R00479, EC 4.1.3.1). Catalysed by isocitrate/methylisocitrate lyase: aceA.
Isocitrate <=> 2-Oxoglutarate. Isocitrate + NAD+ <=> 2-Oxoglutarate + CO2 + NADH + H+ (R00709, EC 1.1.1.41). Catalysed by isocitrate dehydrogenase (NAD+): IM816_10950.
3-Phospho-D-glycerate <=> 3-Phosphonooxypyruvate. 3-Phospho-D-glycerate + NAD+ <=> 3-Phosphonooxypyruvate + NADH + H+ (R01513, EC 1.1.1.95). Catalysed by D-3-phosphoglycerate dehydrogenase / 2-oxoglutarate reductase: serA (IM816_05045).
D-Fructose 6-phosphate <=> D-Erythrose 4-phosphate. D-Fructose 6-phosphate + Orthophosphate <=> Acetyl phosphate + D-Erythrose 4-phosphate + H2O (R00761, EC 4.1.2.22). Catalysed by xylulose-5-phosphate/fructose-6-phosphate phosphoketolase: IM816_07980.
D-Fructose 6-phosphate <=> D-Fructose 1,6-bisphosphate. Diphosphate + D-Fructose 6-phosphate <=> Orthophosphate + D-Fructose 1,6-bisphosphate (R00764, EC 2.7.1.90). Catalysed by ATP-dependent phosphofructokinase / diphosphate-dependent phosphofructokinase: IM816_15905.
D-Ribose 5-phosphate <=> 5-Phospho-alpha-D-ribose 1-diphosphate. ATP + D-Ribose 5-phosphate <=> AMP + 5-Phospho-alpha-D-ribose 1-diphosphate (R01049, EC 2.7.6.1). Catalysed by ribose-phosphate pyrophosphokinase: IM816_03710.
L-Serine <=> 5,10-Methylenetetrahydromethanopterin. L-Serine + 5,6,7,8-Tetrahydromethanopterin <=> 5,10-Methylenetetrahydromethanopterin + Glycine + H2O (R09099, EC 2.1.2.1). Catalysed by glycine hydroxymethyltransferase: IM816_03330.
2-Phospho-D-glycerate <=> 3-Phospho-D-glycerate (R01518, EC 5.4.2.11). Catalysed by 2,3-bisphosphoglycerate-dependent phosphoglycerate mutase: gpmA (IM816_17380).
alpha-D-Glucose 6-phosphate <=> beta-D-Fructose 6-phosphate (R02740, EC 5.3.1.9). Catalysed by glucose-6-phosphate isomerase: pgi.
Homogentisate <=> 4-Maleylacetoacetate. Homogentisate + Oxygen <=> 4-Maleylacetoacetate (R02519, EC 1.13.11.5). Catalysed by homogentisate 1,2-dioxygenase: IM816_14660.
4-Maleylacetoacetate <=> 4-Fumarylacetoacetate (R03181, EC 5.2.1.2). Catalysed by maleylacetoacetate isomerase: maiA (IM816_14575).
3-Fumarylpyruvate <=> Fumarate + Pyruvate. 3-Fumarylpyruvate + H2O <=> Fumarate + Pyruvate (R01085, EC 3.7.1.20). Catalysed by fumarylpyruvate hydrolase: IM816_02250.
S-(Hydroxymethyl)glutathione <=> S-Formylglutathione. S-(Hydroxymethyl)glutathione + NAD+ <=> S-Formylglutathione + NADH + H+ (R06983, EC 1.1.1.284). Catalysed by S-(hydroxymethyl)glutathione dehydrogenase / alcohol dehydrogenase: IM816_07265.
S-Formylglutathione <=> Formate. S-Formylglutathione + H2O <=> Formate + Glutathione (R00527, EC 3.1.2.12). Catalysed by S-formylglutathione hydrolase: fghA (IM816_12225).
D-Gluconic acid <=> 6-Phospho-D-gluconate. ATP + D-Gluconic acid <=> ADP + 6-Phospho-D-gluconate (R01737, EC 2.7.1.12). Catalysed by gluconokinase: IM816_01395.
D-Gluconic acid <=> 2-Keto-D-gluconic acid. D-Gluconic acid + NADP+ <=> 2-Keto-D-gluconic acid + NADPH + H+ (R01739, EC 1.1.1.215). Catalysed by glyoxylate/hydroxypyruvate/2-ketogluconate reductase: IM816_06720.
L-Aspartate 4-semialdehyde <=> (2S,4S)-4-Hydroxy-2,3,4,5-tetrahydrodipicolinate. L-Aspartate 4-semialdehyde + Pyruvate <=> (2S,4S)-4-Hydroxy-2,3,4,5-tetrahydrodipicolinate + H2O (R10147, EC 4.3.3.7). Catalysed by 4-hydroxy-tetrahydrodipicolinate synthase: IM816_11690.
3-Hydroxypimeloyl-CoA <=> 3-Oxopimeloyl-CoA. 3-Hydroxypimeloyl-CoA + NAD+ <=> 3-Oxopimeloyl-CoA + NADH + H+ (R05305, EC 1.1.1.35). Catalysed by 3-hydroxyacyl-CoA dehydrogenase / enoyl-CoA hydratase / 3-hydroxybutyryl-CoA epimerase: IM816_07385; 3-hydroxyacyl-CoA dehydrogenase: IM816_09645.
3-Oxopimeloyl-CoA <=> Glutaryl-CoA. 3-Oxopimeloyl-CoA + CoA <=> Glutaryl-CoA + Acetyl-CoA (R05586, EC 2.3.1.16). Catalysed by acetyl-CoA acyltransferase: IM816_09650.
Xanthine <=> Urate. Xanthine + NAD+ + H2O <=> Urate + NADH + H+ (R02103, EC 1.17.1.4). Catalysed by xanthine dehydrogenase YagR molybdenum-binding subunit: IM816_18460; xanthine dehydrogenase YagS FAD-binding subunit: IM816_18465; xanthine dehydrogenase YagT iron-sulfur-binding subunit: paoA (IM816_18470).
Ammonia <=> L-Glutamine. ATP + L-Glutamate + Ammonia <=> ADP + Orthophosphate + L-Glutamine (R00253, EC 6.3.1.2). Catalysed by glutamine synthetase: glnA (IM816_18215).
Acrylic acid <=> Acrylamide. Acrylic acid + Ammonia <=> Acrylamide + H2O (R05551, EC 3.5.1.4). Catalysed by amidase: IM816_06960, IM816_06965.
3'-Phosphoadenylyl sulfate <=> Adenylyl sulfate. 3'-Phosphoadenylyl sulfate + H2O <=> Adenylyl sulfate + Orthophosphate (R00508, EC 3.1.3.7). Catalysed by 3'(2'), 5'-bisphosphate nucleotidase: cysQ (IM816_03420).
O-Succinyl-L-homoserine + Hydrogen sulfide <=> L-Homocysteine + Succinate (R01288, EC 2.5.1.48). Catalysed by cystathionine gamma-synthase: metB (IM816_13960).
Thiosulfate <=> Sulfite. Thiosulfate + Cyanide ion <=> Sulfite + Thiocyanate (R01931, EC 2.8.1.1). Catalysed by thiosulfate/3-mercaptopyruvate sulfurtransferase: IM816_04040.
D-Glucose 1-phosphate <=> UDP-glucose. UTP + D-Glucose 1-phosphate <=> Diphosphate + UDP-glucose (R00289, EC 2.7.7.9). Catalysed by UTP--glucose-1-phosphate uridylyltransferase: galU (IM816_06955).
UDP-glucose <=> UDP-glucuronate. UDP-glucose + H2O + 2 NAD+ <=> UDP-glucuronate + 2 NADH + 2 H+ (R00286, EC 1.1.1.22). Catalysed by UDPglucose 6-dehydrogenase: IM816_07370.
Ethanol <=> Acetaldehyde. Ethanol + NADP+ <=> Acetaldehyde + NADPH + H+ (R00746, EC 1.1.1.2). Catalysed by alcohol dehydrogenase (NADP+): IM816_00045.
Ethanol <=> Acetaldehyde. Ethanol + NAD+ <=> Acetaldehyde + NADH + H+ (R00754, EC 1.1.1.1). Catalysed by S-(hydroxymethyl)glutathione dehydrogenase / alcohol dehydrogenase: IM816_07265; alcohol dehydrogenase, propanol-preferring: IM816_08530, adhP (IM816_08615).
D-Fructose 1-phosphate <=> Glycerone phosphate. D-Fructose 1-phosphate <=> Glycerone phosphate + D-Glyceraldehyde (R02568, EC 4.1.2.13). Catalysed by fructose-bisphosphate aldolase, class I: IM816_14620.
alpha-D-Glucose <=> beta-D-Glucose (R01602, EC 5.1.3.3). Catalysed by aldose 1-epimerase: IM816_01050, IM816_15605.
beta-D-Glucose <=> beta-D-Glucose 6-phosphate. ATP + beta-D-Glucose <=> ADP + beta-D-Glucose 6-phosphate (R01600, EC 2.7.1.2). Catalysed by glucokinase: glk (IM816_00485), IM816_04385, glk (IM816_17025).
alpha-D-Glucose <=> alpha-D-Glucose 6-phosphate. ATP + alpha-D-Glucose <=> ADP + alpha-D-Glucose 6-phosphate (R01786, EC 2.7.1.2). Catalysed by glucokinase: glk, IM816_04385.
D-Glucose 1-phosphate <=> alpha-D-Glucose 6-phosphate (R00959, EC 5.4.2.2). Catalysed by phosphoglucomutase: IM816_09360; phosphomannomutase / phosphoglucomutase: IM816_00885, IM816_14525.
Butanoyl-CoA <=> Crotonoyl-CoA. Butanoyl-CoA + NAD+ <=> Crotonoyl-CoA + NADH + H+ (R01171, EC 1.3.1.44). Catalysed by enoyl-[acyl-carrier protein] reductase / trans-2-enoyl-CoA reductase (NAD+): IM816_11420.
myo-Inositol <=> 2,4,6/3,5-Pentahydroxycyclohexanone. myo-Inositol + NAD+ <=> 2,4,6/3,5-Pentahydroxycyclohexanone + NADH + H+ (R01183, EC 1.1.1.18). Catalysed by myo-inositol 2-dehydrogenase / D-chiro-inositol 1-dehydrogenase: IM816_14990, iolG (IM816_14995).
2,4,6/3,5-Pentahydroxycyclohexanone <=> 3D-3,5/4-Trihydroxycyclohexane-1,2-dione. 2,4,6/3,5-Pentahydroxycyclohexanone <=> 3D-3,5/4-Trihydroxycyclohexane-1,2-dione + H2O (R02782, EC 4.2.1.44). Catalysed by inosose dehydratase: iolE (IM816_15030).
3D-3,5/4-Trihydroxycyclohexane-1,2-dione <=> 5-Deoxy-D-glucuronate. 3D-3,5/4-Trihydroxycyclohexane-1,2-dione + H2O <=> 5-Deoxy-D-glucuronate (R08603, EC 3.7.1.22). Catalysed by 3D-(3,5/4)-trihydroxycyclohexane-1,2-dione acylhydrolase (decyclizing): iolD (IM816_15025).
5-Deoxy-D-glucuronate <=> 2-Deoxy-5-keto-D-gluconic acid (R08503, EC 5.3.1.30). Catalysed by 5-deoxy-glucuronate isomerase: iolB (IM816_15035).
2-Deoxy-5-keto-D-gluconic acid <=> 2-Deoxy-5-keto-D-gluconic acid 6-phosphate. 2-Deoxy-5-keto-D-gluconic acid + ATP <=> 2-Deoxy-5-keto-D-gluconic acid 6-phosphate + ADP (R05661, EC 2.7.1.92). Catalysed by 5-dehydro-2-deoxygluconokinase: iolC (IM816_15020).
Benzoyl phosphate <=> Benzoate. Benzoyl phosphate + H2O <=> Benzoate + Orthophosphate (R01421, EC 3.6.1.7). Catalysed by acylphosphatase: IM816_04520.
Pyridoxine <=> Pyridoxal. Pyridoxine + NADP+ <=> Pyridoxal + NADPH + H+ (R01708, EC 1.1.1.65). Catalysed by pyridoxine 4-dehydrogenase: IM816_08330, IM816_09400.
Pyridoxamine <=> Pyridoxal. Pyridoxamine + H2O + Oxygen <=> Pyridoxal + Ammonia + Hydrogen peroxide (R01710, EC 1.4.3.5). Catalysed by pyridoxamine 5'-phosphate oxidase: pdxH (IM816_04615).
Pyridoxine <=> Pyridoxal. Pyridoxine + Oxygen <=> Pyridoxal + Hydrogen peroxide (R01711, EC 1.4.3.5). Catalysed by pyridoxamine 5'-phosphate oxidase: pdxH.
L-Homoserine <=> O-Phospho-L-homoserine. ATP + L-Homoserine <=> ADP + O-Phospho-L-homoserine (R01771, EC 2.7.1.39). Catalysed by homoserine kinase: IM816_01185.
O-Phospho-L-homoserine <=> L-Threonine. O-Phospho-L-homoserine + H2O <=> L-Threonine + Orthophosphate (R01466, EC 4.2.3.1). Catalysed by threonine synthase: thrC (IM816_01180).
L-Threonine <=> Glycine. L-Threonine <=> Glycine + Acetaldehyde (R00751, EC 4.1.2.48). Catalysed by threonine aldolase: ltaE (IM816_01400).
L-Homoserine <=> L-Aspartate 4-semialdehyde. L-Homoserine + NAD+ <=> L-Aspartate 4-semialdehyde + NADH + H+ (R01773, EC 1.1.1.3). Catalysed by homoserine dehydrogenase: IM816_01190, IM816_13955.
L-Homoserine <=> L-Aspartate 4-semialdehyde. L-Homoserine + NADP+ <=> L-Aspartate 4-semialdehyde + NADPH + H+ (R01775, EC 1.1.1.3). Catalysed by homoserine dehydrogenase: IM816_01190, IM816_13955.
L-Homoserine <=> O-Succinyl-L-homoserine. Succinyl-CoA + L-Homoserine <=> CoA + O-Succinyl-L-homoserine (R01777, EC 2.3.1.46). Catalysed by homoserine O-acetyltransferase/O-succinyltransferase: IM816_07625, IM816_13965.
N-Succinyl-LL-2,6-diaminoheptanedioate <=> LL-2,6-Diaminoheptanedioate. N-Succinyl-LL-2,6-diaminoheptanedioate + H2O <=> Succinate + LL-2,6-Diaminoheptanedioate (R02734, EC 3.5.1.18). Catalysed by succinyl-diaminopimelate desuccinylase: dapE (IM816_13640).
LL-2,6-Diaminoheptanedioate <=> meso-2,6-Diaminoheptanedioate (R02735, EC 5.1.1.7). Catalysed by diaminopimelate epimerase: IM816_00120.
meso-2,6-Diaminoheptanedioate <=> L-Lysine. meso-2,6-Diaminoheptanedioate <=> L-Lysine + CO2 (R00451, EC 4.1.1.20). Catalysed by bifunctional diaminopimelate decarboxylase / aspartate kinase: IM816_03470.
3-Hydroxy-3-(4-methylpent-3-en-1-yl)glutaryl-CoA <=> 7-Methyl-3-oxo-6-octenoyl-CoA. 3-Hydroxy-3-(4-methylpent-3-en-1-yl)glutaryl-CoA <=> 7-Methyl-3-oxo-6-octenoyl-CoA + Acetate (R08090, EC 4.1.3.4). Catalysed by hydroxymethylglutaryl-CoA lyase: IM816_11850.
7-Methyl-3-oxo-6-octenoyl-CoA <=> 5-Methylhex-4-enoyl-CoA + Acetyl-CoA. 7-Methyl-3-oxo-6-octenoyl-CoA + CoA <=> 5-Methylhex-4-enoyl-CoA + Acetyl-CoA (R08091, EC 2.3.1.16). Catalysed by acetyl-CoA acyltransferase: IM816_09650.
(2E)-5-Methylhexa-2,4-dienoyl-CoA <=> 3-Hydroxy-5-methylhex-4-enoyl-CoA. (2E)-5-Methylhexa-2,4-dienoyl-CoA + H2O <=> 3-Hydroxy-5-methylhex-4-enoyl-CoA (R08093, EC 4.2.1.17). Catalysed by 3-hydroxyacyl-CoA dehydrogenase / enoyl-CoA hydratase / 3-hydroxybutyryl-CoA epimerase: IM816_07385.
3-Hydroxy-5-methylhex-4-enoyl-CoA <=> 5-Methyl-3-oxo-4-hexenoyl-CoA. 3-Hydroxy-5-methylhex-4-enoyl-CoA + NAD+ <=> 5-Methyl-3-oxo-4-hexenoyl-CoA + NADH + H+ (R08094, EC 1.1.1.35). Catalysed by 3-hydroxyacyl-CoA dehydrogenase / enoyl-CoA hydratase / 3-hydroxybutyryl-CoA epimerase: IM816_07385.
5-Methyl-3-oxo-4-hexenoyl-CoA <=> 3-Methylcrotonyl-CoA. 5-Methyl-3-oxo-4-hexenoyl-CoA + CoA <=> 3-Methylcrotonyl-CoA + Acetyl-CoA (R08095, EC 2.3.1.16). Catalysed by acetyl-CoA acyltransferase: IM816_09650.
O-Phospho-L-serine <=> 3-Phosphonooxypyruvate. O-Phospho-L-serine + 2-Oxoglutarate <=> 3-Phosphonooxypyruvate + L-Glutamate (R04173, EC 2.6.1.52). Catalysed by phosphoserine aminotransferase: serC (IM816_05580).
2,3,4,5-Tetrahydrodipicolinate <=> (2S,4S)-4-Hydroxy-2,3,4,5-tetrahydrodipicolinate. 2,3,4,5-Tetrahydrodipicolinate + NAD+ + H2O <=> (2S,4S)-4-Hydroxy-2,3,4,5-tetrahydrodipicolinate + NADH + H+ (R04198, EC 1.17.1.8). Catalysed by 4-hydroxy-tetrahydrodipicolinate reductase: IM816_10450.
2,3,4,5-Tetrahydrodipicolinate <=> (2S,4S)-4-Hydroxy-2,3,4,5-tetrahydrodipicolinate. 2,3,4,5-Tetrahydrodipicolinate + NADP+ + H2O <=> (2S,4S)-4-Hydroxy-2,3,4,5-tetrahydrodipicolinate + NADPH + H+ (R04199, EC 1.17.1.8). Catalysed by 4-hydroxy-tetrahydrodipicolinate reductase: IM816_10450.
2,3,4,5-Tetrahydrodipicolinate <=> N-Succinyl-2-L-amino-6-oxoheptanedioate. Succinyl-CoA + 2,3,4,5-Tetrahydrodipicolinate + H2O <=> CoA + N-Succinyl-2-L-amino-6-oxoheptanedioate (R04365, EC 2.3.1.117). Catalysed by 2,3,4,5-tetrahydropyridine-2,6-dicarboxylate N-succinyltransferase: dapD (IM816_13650).
N-Succinyl-LL-2,6-diaminoheptanedioate <=> N-Succinyl-2-L-amino-6-oxoheptanedioate. N-Succinyl-LL-2,6-diaminoheptanedioate + 2-Oxoglutarate <=> N-Succinyl-2-L-amino-6-oxoheptanedioate + L-Glutamate (R04475, EC 2.6.1.17). Catalysed by acetylornithine/N-succinyldiaminopimelate aminotransferase: IM816_15875.
Chloroacetaldehyde <=> Chloroacetic acid. Chloroacetaldehyde + NAD+ + H2O <=> Chloroacetic acid + NADH + H+ (R05286, EC 1.2.1.3). Catalysed by aldehyde dehydrogenase (NAD+): IM816_06295, IM816_12290.
Chloroacetic acid <=> Glycolate. Chloroacetic acid + H2O <=> Glycolate + Hydrochloric acid (R05287, EC 3.8.1.3). Catalysed by haloacetate dehalogenase: IM816_08810.
trans-3-Chloro-2-propene-1-ol <=> trans-3-Chloroallyl aldehyde. trans-3-Chloro-2-propene-1-ol + NAD+ <=> trans-3-Chloroallyl aldehyde + NADH + H+ (R05233, EC 1.1.1.1). Catalysed by S-(hydroxymethyl)glutathione dehydrogenase / alcohol dehydrogenase: IM816_07265; alcohol dehydrogenase, propanol-preferring: IM816_08530, adhP.
trans-3-Chloroallyl aldehyde <=> trans-3-Chloroacrylic acid. trans-3-Chloroallyl aldehyde + H2O <=> trans-3-Chloroacrylic acid + 2 H+ (R05237, EC 1.2.1.3). Catalysed by aldehyde dehydrogenase (NAD+): IM816_06295, IM816_12290.
cis-3-Chloro-2-propene-1-ol <=> cis-3-Chloroallyl aldehyde. cis-3-Chloro-2-propene-1-ol + NAD+ <=> cis-3-Chloroallyl aldehyde + NADH + H+ (R05234, EC 1.1.1.1). Catalysed by S-(hydroxymethyl)glutathione dehydrogenase / alcohol dehydrogenase: IM816_07265; alcohol dehydrogenase, propanol-preferring: IM816_08530, adhP.
cis-3-Chloroallyl aldehyde <=> cis-3-Chloroacrylic acid. cis-3-Chloroallyl aldehyde + H2O <=> cis-3-Chloroacrylic acid + 2 H+ (R05238, EC 1.2.1.3). Catalysed by aldehyde dehydrogenase (NAD+): IM816_06295, IM816_12290.
Benzoylacetyl-CoA <=> Benzoyl-CoA. Benzoylacetyl-CoA + CoA <=> Benzoyl-CoA + Acetyl-CoA (R05506, EC 2.3.1.16). Catalysed by acetyl-CoA acyltransferase: IM816_09650.
Phenylpropanoate <=> cis-3-(Carboxy-ethyl)-3,5-cyclo-hexadiene-1,2-diol. Phenylpropanoate + Oxygen + NADH + H+ <=> cis-3-(Carboxy-ethyl)-3,5-cyclo-hexadiene-1,2-diol + NAD+ (R06782, EC 1.14.12.19). Catalysed by 3-phenylpropionate/trans-cinnamate dioxygenase ferredoxin component: IM816_14045.
1-Hydroxymethylnaphthalene <=> 1-Naphthaldehyde. 1-Hydroxymethylnaphthalene + NAD+ <=> 1-Naphthaldehyde + NADH + H+ (R06917, EC 1.1.1.1). Catalysed by S-(hydroxymethyl)glutathione dehydrogenase / alcohol dehydrogenase: IM816_07265; alcohol dehydrogenase, propanol-preferring: IM816_08530, adhP.
(2-Naphthyl)methanol <=> 2-Naphthaldehyde. (2-Naphthyl)methanol + NAD+ <=> 2-Naphthaldehyde + NADH + H+ (R06927, EC 1.1.1.1). Catalysed by S-(hydroxymethyl)glutathione dehydrogenase / alcohol dehydrogenase: IM816_07265; alcohol dehydrogenase, propanol-preferring: IM816_08530, adhP.
2-Phenylacetamide <=> Phenylacetic acid. 2-Phenylacetamide + H2O <=> Phenylacetic acid + Ammonia (R02540, EC 3.5.1.4). Catalysed by amidase: IM816_06960, IM816_06965.
Benzamide <=> Benzoate. Benzamide + H2O <=> Benzoate + Ammonia (R05590, EC 3.5.1.4). Catalysed by amidase: IM816_06960, IM816_06965.
Links (R)-(+)-Citronellal and Citronellate. (R)-(+)-Citronellal + NAD+ + H2O <=> Citronellate + NADH + H+ (R08087, EC 1.2.1.-). Catalysed by citronellol/citronellal dehydrogenase: IM816_15885.
Links (S)-(-)-Citronellal and Citronellate. (S)-(-)-Citronellal + NAD+ + H2O <=> Citronellate + NADH + H+ (R08096, EC 1.2.1.-). Catalysed by citronellol/citronellal dehydrogenase: IM816_15885.
1D-chiro-Inositol <=> 1-Keto-D-chiro-inositol. 1D-chiro-Inositol + NAD+ <=> 1-Keto-D-chiro-inositol + NADH + H+ (R09951, EC 1.1.1.369). Catalysed by myo-inositol 2-dehydrogenase / D-chiro-inositol 1-dehydrogenase: IM816_14990, iolG.
Links beta-Citronellol and (R)-(+)-Citronellal. beta-Citronellol + NAD+ <=> (R)-(+)-Citronellal + NADH + H+ (R10125, EC 1.1.1.-). Catalysed by citronellol/citronellal dehydrogenase: IM816_15885.
Links (-)-Citronellol and (S)-(-)-Citronellal. (-)-Citronellol + NAD+ <=> (S)-(-)-Citronellal + NADH + H+ (R10126, EC 1.1.1.-). Catalysed by citronellol/citronellal dehydrogenase: IM816_15885.
3,24-Dioxocholest-4-en-26-oyl-CoA <=> 3-Oxochol-4-en-24-oyl-CoA. 3,24-Dioxocholest-4-en-26-oyl-CoA + CoA <=> 3-Oxochol-4-en-24-oyl-CoA + Propanoyl-CoA (R13467, EC 2.3.1.16). Catalysed by acetyl-CoA acyltransferase: IM816_09650.
3,22-Dioxochol-4-en-24-oyl-CoA <=> 3-Oxopregnene-20-carboxyl-CoA. 3,22-Dioxochol-4-en-24-oyl-CoA + CoA <=> 3-Oxopregnene-20-carboxyl-CoA + Acetyl-CoA (R13471, EC 2.3.1.16). Catalysed by acetyl-CoA acyltransferase: IM816_09650.
3-[(3aS,4S,5R,7aS)-5-Hydroxy-7a-methyl-1-oxooctahydro-1H-inden-4-yl]-3-oxopropanoyl-CoA <=> (3aS,4S,5R,7aS)-5-Hydroxy-7a-methyl-1-oxooctahydro-1H-indene-4-carboxyl-CoA + Acetyl-CoA. 3-[(3aS,4S,5R,7aS)-5-Hydroxy-7a-methyl-1-oxooctahydro-1H-inden-4-yl]-3-oxopropanoyl-CoA + CoA <=> (3aS,4S,5R,7aS)-5-Hydroxy-7a-methyl-1-oxooctahydro-1H-indene-4-carboxyl-CoA + Acetyl-CoA (R13479, EC 2.3.1.16). Catalysed by acetyl-CoA acyltransferase: IM816_09650.
9-Carboxy-6-methyl-3,7-dioxononanoyl-CoA <=> 7-Carboxy-4-methyl-5-oxoheptanoyl-CoA. 9-Carboxy-6-methyl-3,7-dioxononanoyl-CoA + CoA <=> 7-Carboxy-4-methyl-5-oxoheptanoyl-CoA + Acetyl-CoA (R13483, EC 2.3.1.16). Catalysed by acetyl-CoA acyltransferase: IM816_09650.

This pathway is Microbial metabolism in diverse environments - Luteibacter flocculans.
KEGG pathway lfl01120

Modules complete in this genome
Pentose phosphate pathway (Pentose phosphate cycle) (M00004)
Pentose phosphate pathway, oxidative phase, glucose-6P => ribulose-5P (M00006)
Pentose phosphate pathway, non-oxidative phase, fructose-6P => ribose-5P (M00007)
Entner-Doudoroff pathway, glucose-6P => glyceraldehyde-3P + pyruvate (M00008)
Phosphate acetyltransferase-acetate kinase pathway, acetyl-CoA => acetate (M00579)
CAM (Crassulacean acid metabolism), dark (M00168)
Methylcitrate cycle (M00982)

Related pathways
Glycolysis / Gluconeogenesis; Citrate cycle (TCA cycle); Pentose phosphate pathway; Fructose and mannose metabolism; Ascorbate and aldarate metabolism; Purine metabolism; Glycine, serine and threonine metabolism; Lysine biosynthesis; Lysine degradation; Tyrosine metabolism; Phenylalanine metabolism; Chlorocyclohexane and chlorobenzene degradation; Benzoate degradation; Fluorobenzoate degradation; Inositol phosphate metabolism; Pyruvate metabolism; Toluene degradation; Chloroalkane and chloroalkene degradation; Naphthalene degradation; Aminobenzoate degradation; Glyoxylate and dicarboxylate metabolism; Styrene degradation; Methane metabolism; Carbon fixation by Calvin cycle; Other carbon fixation pathways; Vitamin B6 metabolism; Nicotinate and nicotinamide metabolism; Pinene, camphor and geraniol degradation; Nitrogen metabolism; Sulfur metabolism; Caprolactam degradation
